iZM4_478 (danlab-uw/zmRBA): Oxidative Phosphorylation
Organism: Zymomonas mobilis subsp. mobilis ZM4 = ATCC 31821
10 reactions and 21 genes.

- ADP [cytoplasm] + 4 H+ [periplasm] + Phosphate [cytoplasm] <-> ATP [cytoplasm] + H2O [cytoplasm] + 3 H+ [cytoplasm]. ATP synthase (four protons for one ATP) (periplasm) (EC 3.6.3.14), encoded by ZMO0671 and ZMO0669 and ZMO0668 and ZMO0667 and ZMO0242 and ZMO0241 and ZMO0240 and ZMO0239 and ZMO0238.
- 2 H+ [cytoplasm] + 0.5 O2 [cytoplasm] + Ubiquinol-10 [cytoplasm] -> H2O [cytoplasm] + 2 H+ [periplasm] + Ubiquinone-10 [cytoplasm]. cytochrome oxidase bd (ubiquinol-10: 2 protons) (periplasm) (EC 1.10.3.14), encoded by ZMO1571 and ZMO1572.
- D-Glucose [periplasm] + H2O [periplasm] + Ubiquinone-10 [cytoplasm] -> D-Gluconate [periplasm] + H+ [periplasm] + Ubiquinol-10 [cytoplasm]. Glucose dehydrogenase (ubiquinone-10), encoded by ZMO0558.
- D-Lactate + Ubiquinone-10 -> Pyruvate + Ubiquinol-10 in the cytoplasm. D-lactate dehydrogenase (EC 1.1.2.4), encoded by ZMO0256.
- H+ + NADH + Ubiquinone-10 -> NAD+ + Ubiquinol-10 in the cytoplasm. NADH dehydrogenase (ubiquinone-10) (EC 1.6.5.3), encoded by ZMO1113.
- ATP + Diphosphate <-> ADP + Inorganic triphosphate in the cytoplasm. polyphosphate kinase (EC 2.7.4.1), encoded by ZMO0712.
- ATP + Phosphate <-> ADP + Diphosphate in the cytoplasm. polyphosphate kinase (EC 2.7.4.1), encoded by ZMO0712.
- H+ + NADPH + Oxidized thioredoxin -> NADP+ + Reduced thioredoxin in the cytoplasm. thioredoxin reductase (NADPH) (EC 1.8.1.9), encoded by ZMO1097 and ZMO1142.
- 2 Ferrocytochrome c + Hydrogen peroxide + 2 H+ <-> 2 Ferricytochrome c + 2 H2O in the cytoplasm. cytochrome c peroxidase (EC 1.11.1.5), encoded by ZMO1136.
- 2 Ferricytochrome c + Ubiquinol-10 <-> 2 Ferrocytochrome c + 2 H+ + Ubiquinone-10 in the cytoplasm. cytochrome c reductase (EC 1.10.2.2), encoded by ZMO0956 and ZMO0957 and ZMO0958.

Genes: ZMO0671, ZMO0669, ZMO0668, ZMO0667, ZMO0242, ZMO0241, ZMO0240, ZMO0239, ZMO0238, ZMO1136, ZMO0956, ZMO0957, ZMO0958, ZMO1571, ZMO1572, ZMO0558, ZMO0256, ZMO1113, ZMO0712, ZMO1097, ZMO1142